I46 (AGStecher/OMM12-Resource): stearate biosynthesis II (bacteria and plants)
Organism: [Clostridium] innocuum
52 reactions and 6 genes.

- ATP + CoA + Butyrate → PPi + H+ + AMP + Butyryl-CoA in the cytosol. Butanoate:CoA ligase (AMP-forming) (EC 6.2.1.2), no gene assigned.
- H+ + NADH + (2E)-Dodecenoyl-[acp] → NAD + Dodecanoyl-ACP in the cytosol. Dodecanoyl-[acyl-carrier protein]:malonyl-CoA C-acyltransferase(decarboxylating, oxoacyl- and enoyl-reducing) (EC 1.3.1.9), encoded by QQR25550_1 or QQR25551_1 or QQR25554_1.
- H+ + Dodecanoyl-ACP + Malonyl-acyl-carrierprotein- → CO2 + 3-oxotetradecanoyl-acp + ACP in the cytosol. dodecanoyl-[acyl-carrier-protein]:malonyl-[acyl-carrier-protein] C-acyltransferase (decarboxylating) (EC 2.3.1.179, 2.3.1.41), encoded by QQR25550_1 or QQR25554_1 or QQR25555_1.
- H2O + Dodecanoyl-ACP → H+ + ACP + ddca in the cytosol. Dodecanoyl-[acyl-carrier-protein] hydrolase (EC 3.1.2.21), encoded by QQR25467_1 or QQR27351_1.
- (R)-3-Hydroxybutanoyl-[acyl-carrier protein] → H2O + But-2-enoyl-[acyl-carrier protein] in the cytosol. (3R)-3-Hydroxybutanoyl-[acyl-carrier-protein] hydro-lyase (EC 4.2.1.59, 4.2.1.58, 4.2.1.60, 4.2.1.61), no gene assigned.
- H+ + NADH + But-2-enoyl-[acyl-carrier protein] → NAD + Butyryl-ACP in the cytosol. Butyryl-[acyl-carrier protein]:malonyl-CoA C-acyltransferase(decarboxylating, oxoacyl- and enoyl-reducing) (EC 1.3.1.9), encoded by QQR25550_1 or QQR25551_1 or QQR25554_1.
- H+ + Butyryl-ACP + Malonyl-acyl-carrierprotein- → CO2 + 3-Oxohexanoyl-[acp] + ACP in the cytosol. butyryl-[acyl-carrier protein]:malonyl-[acyl-carrier-protein] C-acyltransferase (decarboxylating) (EC 2.3.1.179, 2.3.1.41), encoded by QQR25550_1 or QQR25554_1 or QQR25555_1.
- (R)-3-Hydroxyacyl-[acyl-carrier protein] ⇌ H2O + But-2-enoyl-[acyl-carrier protein] in the cytosol. 3-hydroxyacyl-[acyl-carrier-protein] dehydratase (n-C4:0) (EC 4.2.1.59, 4.2.1.58, 4.2.1.60, 4.2.1.61), no gene assigned.
- D-3-Hydroxyhexanoyl-[acp] ⇌ H2O + (2E)-Hexenoyl-[acp] in the cytosol. (3R)-3-Hydroxybutanoyl-[acyl-carrier-protein] hydro-lyase (EC 2.3.1.86), encoded by QQR25550_1 or QQR25554_1.
- H+ + NADH + (2E)-Hexenoyl-[acp] → NAD + Hexanoyl-ACP in the cytosol. Hexanoyl-[acyl-carrier protein]:malonyl-CoA C-acyltransferase(decarboxylating, oxoacyl- and enoyl-reducing) (EC 1.3.1.9), encoded by QQR25550_1 or QQR25551_1 or QQR25554_1.
- H+ + Hexanoyl-ACP + Malonyl-acyl-carrierprotein- → CO2 + 3-oxooctanoyl-acp + ACP in the cytosol. hexanoyl-[acyl-carrier protein]:malonyl-[acyl-carrier-protein] C-acyltransferase (decarboxylating) (EC 2.3.1.179, 2.3.1.41), encoded by QQR25550_1 or QQR25554_1 or QQR25555_1.
- R-3-hydroxypalmitoyl-acyl-carrierprotein- ⇌ H2O + (2E)-Hexadecenoyl-[acp] in the cytosol. (3R)-3-Hydroxypalmitoyl-[acyl-carrier-protein] hydro-lyase (EC 2.3.1.86), encoded by QQR25550_1 or QQR25554_1.
- H+ + NADH + (2E)-Hexadecenoyl-[acp] → NAD + hexadecanoyl-acp in the cytosol. Hexadecanoyl-[acyl-carrier protein]:malonyl-CoA C-acyltransferase(decarboxylating, oxoacyl- and enoyl-reducing) (EC 1.3.1.9), encoded by QQR25550_1 or QQR25551_1 or QQR25554_1.
- H+ + NADH + (2E)-Hexadecenoyl-[acp] → NAD + Palmitoyl-ACP in the cytosol. trans hexadecenoyl-[acp] reductase (EC 1.3.1.9), encoded by QQR25551_1.
- H+ + Malonyl-acyl-carrierprotein- + Palmitoyl-ACP → CO2 + ACP + 3-Oxooctadecanoyl-[acyl-carrier protein] in the cytosol. 3-oxoacyl-[acyl-carrier-protein] synthase (n-C18:0) (EC 2.3.1.179, 2.3.1.41), encoded by QQR25555_1.
- (R)-3-Hydroxydecanoyl-[acyl-carrier protein] ⇌ H2O + (2E)-Decenoyl-[acp] in the cytosol. (3R)-3-Hydroxybutanoyl-[acyl-carrier-protein] hydro-lyase (EC 2.3.1.86), encoded by QQR25550_1 or QQR25554_1.
- H+ + NADH + (2E)-Decenoyl-[acp] → NAD + Decanoyl-ACP in the cytosol. Decanoyl-[acyl-carrier protein]:malonyl-CoA C-acyltransferase(decarboxylating, oxoacyl- and enoyl-reducing) (EC 1.3.1.9), encoded by QQR25550_1 or QQR25551_1 or QQR25554_1.
- H+ + Decanoyl-ACP + Malonyl-acyl-carrierprotein- → CO2 + 3-oxododecanoyl-acp + ACP in the cytosol. Decanoyl-[acyl-carrier protein]:malonyl-[acyl-carrier-protein] C-acyltransferase (decarboxylating) (EC 2.3.1.179, 2.3.1.41), encoded by QQR25550_1 or QQR25554_1 or QQR25555_1.
- H2O + Decanoyl-ACP → H+ + ACP + Decanoate in the cytosol. fatty-acyl-ACP hydrolase (EC 3.1.2.14), no gene assigned.
- (R)-3-Hydroxyoctanoyl-[acyl-carrier protein] → H2O + (2E)-Octenoyl-[acp] in the cytosol. (3R)-3-Hydroxybutanoyl-[acyl-carrier-protein] hydro-lyase (EC 2.3.1.86), encoded by QQR25550_1 or QQR25554_1.
- H+ + NADH + (2E)-Octenoyl-[acp] → NAD + Octanoyl-ACP in the cytosol. Octanoyl-[acyl-carrier protein]:malonyl-CoA C-acyltransferase(decarboxylating, oxoacyl- and enoyl-reducing) (EC 1.3.1.9), encoded by QQR25550_1 or QQR25551_1 or QQR25554_1.
- H+ + Octanoyl-ACP + Malonyl-acyl-carrierprotein- → CO2 + 3-oxodecanoyl-acp + ACP in the cytosol. Octanoyl-[acyl-carrier protein]:malonyl-[acyl-carrier-protein] C-acyltransferase (decarboxylating) (EC 2.3.1.179, 2.3.1.41), encoded by QQR25550_1 or QQR25554_1 or QQR25555_1.
- H2O + Octanoyl-ACP → H+ + ACP + octanoate in the cytosol. fatty-acyl-ACP hydrolase (EC 3.1.2.14), no gene assigned.
- HMA ⇌ H2O + (2E)-Tetradecenoyl-[acp] in the cytosol. (3R)-3-Hydroxypalmitoyl-[acyl-carrier-protein] hydro-lyase (EC 2.3.1.86), encoded by QQR25550_1 or QQR25554_1.
- H+ + NADH + (2E)-Tetradecenoyl-[acp] → NAD + Myristoyl-ACP in the cytosol. Tetradecanoyl-[acyl-carrier protein]:malonyl-CoA C-acyltransferase(decarboxylating, oxoacyl- and enoyl-reducing) (EC 1.3.1.9), encoded by QQR25550_1 or QQR25551_1 or QQR25554_1.
- H+ + Myristoyl-ACP + Malonyl-acyl-carrierprotein- → CO2 + 3-oxohexadecanoyl-acp + ACP in the cytosol. Tetradecanoyl-[acyl-carrier protein]:malonyl-[acyl-carrier-protein] C-acyltransferase (decarboxylating) (EC 2.3.1.179, 2.3.1.41), encoded by QQR25550_1 or QQR25554_1 or QQR25555_1.
- H2O + Myristoyl-ACP → H+ + ACP + Myristic acid in the cytosol. fatty-acyl-ACP hydrolase (EC 3.1.2.14), no gene assigned.
- H+ + NADH + trans-2,3-Dehydroacyl-[acyl-carrier protein] → NAD + Acyl-[acyl-carrier protein] in the cytosol. acyl-[acyl-carrier-protein]:NAD+ oxidoreductase (EC 1.3.1.9), encoded by QQR25551_1.
- R-3-hydroxypalmitoyl-acyl-carrierprotein- ⇌ H2O + 2-Hexadecenoyl-[acyl-carrier protein] in the cytosol. (3R)-3-Hydroxypalmitoyl-[acyl-carrier protein] hydro-lyase (EC 4.2.1.59, 4.2.1.58, 4.2.1.60, 4.2.1.61), no gene assigned.
- H+ + NADH + (2E)-Octadecenoyl-[acp] → NAD + Stearoyl-[acyl-carrier protein] in the cytosol. rxn07579 (EC 1.3.1.9), encoded by QQR25551_1.
- H2O + Stearoyl-[acyl-carrier protein] → H+ + ACP + ocdca in the cytosol. RXN-9548 (EC 3.1.2.14), no gene assigned.
- (R)-3-hydroxy-cis-dodec-5-enoyl-[acyl-carrier protein] → H2O + trans-3-cis-5-dodecenoyl-[acyl-carrier protein] in the cytosol. 3-hydroxyacyl-[acyl-carrier-protein] dehydratase (n-C12:1) (EC 4.2.1.59, 4.2.1.58, 4.2.1.60, 4.2.1.61), no gene assigned.
- H+ + NADH + trans-3-cis-5-dodecenoyl-[acyl-carrier protein] ⇌ NAD + cis-dodec-5-enoyl-[acyl-carrier protein] in the cytosol. enoyl-[acyl-carrier-protein] reductase (NADH) (n-C12:1) (EC 1.3.1.9), encoded by QQR25551_1.
- H+ + Malonyl-acyl-carrierprotein- + cis-dodec-5-enoyl-[acyl-carrier protein] → CO2 + ACP + 3-oxo-cis-myristol-7-eoyl-[acyl-carrier protein] in the cytosol. 3-oxoacyl-[acyl-carrier-protein] synthase (n-C14:1) (EC 2.3.1.179, 2.3.1.41), encoded by QQR25555_1.
- (R)-3-hydroxy-cis-myristol-7-eoyl-[acyl-carrier protein] → H2O + trans-3-cis-7-myristoleoyl-[acyl-carrier protein] in the cytosol. 3-hydroxyacyl-[acyl-carrier-protein] dehydratase (n-C14:1) (EC 4.2.1.59, 4.2.1.58, 4.2.1.60, 4.2.1.61), no gene assigned.
- H+ + NADH + trans-3-cis-7-myristoleoyl-[acyl-carrier protein] ⇌ NAD + Tetradecenoyl-ACP in the cytosol. enoyl-[acyl-carrier-protein] reductase (NADH) (n-C14:1) (EC 1.3.1.9), encoded by QQR25551_1.
- H+ + Malonyl-acyl-carrierprotein- + Tetradecenoyl-ACP → CO2 + ACP + 3-oxo-cis-palm-9-eoyl-[acyl-carrier protein] in the cytosol. 3-oxoacyl-[acyl-carrier-protein] synthase (n-C16:1) (EC 2.3.1.179, 2.3.1.41), encoded by QQR25555_1.
- (R)-3-hydroxy-cis-palm-9-eoyl-[acyl-carrier protein] → H2O + trans-3-cis-9-palmitoleoyl-[acyl-carrier protein] in the cytosol. 3-hydroxyacyl-[acyl-carrier-protein] dehydratase (n-C16:1) (EC 4.2.1.59, 4.2.1.58, 4.2.1.60, 4.2.1.61), no gene assigned.
- H+ + NADH + trans-3-cis-9-palmitoleoyl-[acyl-carrier protein] ⇌ NAD + Hexadecenoyl-ACP in the cytosol. enoyl-[acyl-carrier-protein] reductase (NADH) (n-C16:1) (EC 1.3.1.9), encoded by QQR25551_1.
- H+ + Malonyl-acyl-carrierprotein- + Hexadecenoyl-ACP → CO2 + ACP + 3-oxo-cis-vacc-11-enoyl-[acyl-carrier protein] in the cytosol. 3-oxoacyl-[acyl-carrier-protein] synthase (n-C18:1) (EC 2.3.1.179, 2.3.1.41), encoded by QQR25555_1.
- R-3-Hydroxyoctadecanoyl-acyl-carrierprotein- → H2O + trans-octadec-2-enoyl-[acyl-carrier protein] in the cytosol. 3-hydroxyacyl-[acyl-carrier-protein] dehydratase (n-C18:0) (EC 4.2.1.59, 4.2.1.58, 4.2.1.60, 4.2.1.61), no gene assigned.
- (R)-3-hydroxy-cis-vacc-11-enoyl-[acyl-carrier protein] → H2O + trans-3-cis-11-vacceoyl-[acyl-carrier protein] in the cytosol. 3-hydroxyacyl-[acyl-carrier-protein] dehydratase (n-C18:1) (EC 4.2.1.59, 4.2.1.58, 4.2.1.60, 4.2.1.61), no gene assigned.
- H+ + NADH + trans-3-cis-11-vacceoyl-[acyl-carrier protein] ⇌ NAD + Octadecenoyl-ACP in the cytosol. enoyl-[acyl-carrier-protein] reductase (NADH) (n-C18:1) (EC 1.3.1.9), encoded by QQR25551_1.
- H+ + Malonyl-acyl-carrierprotein- + cis-dec-3-enoyl-[acyl-carrier protein] → CO2 + ACP + 3-oxo-cis-dodec-5-enoyl-[acyl-carrier protein] in the cytosol. 3-oxoacyl-[acyl-carrier-protein] synthase (n-C12:1) (EC 2.3.1.179, 2.3.1.41), encoded by QQR25555_1.
- H2O + Octadecanoyl-ACP → H+ + ACP + ocdca in the cytosol. fatty-acyl-ACP hydrolase (EC 3.1.2.14), no gene assigned.
- 12 H+ + 8 NADPH + 4 Malonyl-acyl-carrierprotein- + Iso-C6:0 ACP → 4 H2O + 4 CO2 + 8 NADP + 4 ACP + Iso-C14:0 ACP in the cytosol. b-ketoacyl synthetase (Iso-C14:0) (EC 2.3.1.179, 2.3.1.41), encoded by QQR25555_1.
- 12 H+ + 8 NADPH + 4 Malonyl-acyl-carrierprotein- + Iso-C7:0 ACP → 4 H2O + 4 CO2 + 8 NADP + 4 ACP + iso-C15:0 ACP in the cytosol. b-ketoacyl synthetase (Iso-C15:0) (EC 2.3.1.179, 2.3.1.41), encoded by QQR25555_1.
- 15 H+ + 10 NADPH + 5 Malonyl-acyl-carrierprotein- + Fatty Acid (n-C5:0 ACP) → 5 H2O + 5 CO2 + 10 NADP + 5 ACP + pentadecanoyl-ACP (n-C15:0ACP) in the cytosol. b-ketoacyl synthetase (C15:0) (EC 2.3.1.179, 2.3.1.41), encoded by QQR25555_1.
- 15 H+ + 10 NADPH + 5 Malonyl-acyl-carrierprotein- + Iso-C6:0 ACP → 5 H2O + 5 CO2 + 10 NADP + 5 ACP + Iso-C16:0 ACP in the cytosol. b-ketoacyl synthetase (Iso-C16:0) (EC 2.3.1.179, 2.3.1.41), encoded by QQR25555_1.
- 18 H+ + 12 NADPH + 6 Malonyl-acyl-carrierprotein- + Fatty Acid (n-C5:0 ACP) → 6 H2O + 6 CO2 + 12 NADP + 6 ACP + heptadecanoyl-ACP (n-C17:0ACP) in the cytosol. b-ketoacyl synthetase (C17:0) (EC 2.3.1.179, 2.3.1.41), encoded by QQR25555_1.
- H+ + Malonyl-acyl-carrierprotein- → CO2 + Acetyl-ACP in the cytosol. MALONYL-ACPDECARBOX-RXN (EC 2.3.1.179, 2.3.1.41), encoded by QQR25555_1.
- H+ + Malonyl-acyl-carrierprotein- + Acetyl-ACP → CO2 + Acetoacetyl-ACP + ACP in the cytosol. Acyl-[acyl-carrier-protein]:malonyl-[acyl-carrier-protein] C-acyltransferase (decarboxylating) (EC 2.3.1.179, 2.3.1.41), encoded by QQR25550_1 or QQR25554_1 or QQR25555_1.